One subsystem of 762948.4 (emmamglass/ProbioticsAndWomensHealth), a genome-scale metabolic model of Rothia dentocariosa ATCC 17931: 11 reactions and 13 genes.
The model file names no subsystems; reactions are grouped by the subsystem or pathway that their identifiers have in BiGG, VMH, KEGG or MetaCyc, so a group may be only a fragment of its pathway.
The model names genes by KEGG entries, such as rdn:HMPREF0733_10340. These are probably homologs, not this organism's own genes.

1. R06088, EC 3.2.1.20, 3.2.1.26, 3.2.1.48
   Sucrose + H2O ⇌ ALPHA-D-GLUCOSE + FRUCTOSE  (cytosol)
   Genes: rdn:HMPREF0733_10340 or dco:SAMEA4475696_1400

2. Alpha,Alpha-Trehalose-6-Phosphate Phosphoglucohydrolase, EC 3.2.1.122
   Trehalose 6-phosphate + H2O ⇌ ALPHA-D-GLUCOSE + 6-O-phosphonato-alpha-D-glucopyranose  (cytosol)
   Genes: rdn:HMPREF0733_11187

3. Isomaltose 6-alpha-D-glucanohydrolase, EC 3.2.1.10
   Brachiose + H2O ⇌ beta-D-Glucose + ALPHA-D-GLUCOSE  (cytosol)
   Genes: rdn:HMPREF0733_10220 or rdn:HMPREF0733_10219

4. maltose glucohydrolase, EC 3.2.1.20
   H2O + Maltose ⇌ 2 ALPHA-D-GLUCOSE  (cytosol)
   Genes: dco:SAMEA4475696_1400

5. Hexokinase, EC 2.7.1.1, 2.7.1.4
   ATP + FRUCTOSE ⇌ ADP + H+ + 6-O-phosphonato-beta-D-fructofuranose  (cytosol)
   Genes: rdn:HMPREF0733_10821

6. beta-D-Glucose 1-phosphate 1,6-phosphomutase, EC 5.4.2.6
   beta-D-Glucose 1-phosphate ⇌ beta-D-Glucose 6-phosphate  (cytosol)
   Genes: metu:GNH96_04160 or rbi:RB2501_08595

7. 1,4-alpha-D-Glucan:orthophosphate alpha-D-glucosyltransferase, EC 2.4.1.1
   Glucose-1-phosphate + Amylose ⇌ Starch + Phosphate  (cytosol)
   Genes: mick:B1A86_00005805

8. Protein-N(pai)-phosphohistidine:sugar N(pai)-phosphotransferase, EC 2.7.1.69
   Maltose + Protein N-pros-phosphohistidine ⇌ maltose-6-phosphate + Protein histidine  (cytosol)
   Genes: rdn:HMPREF0733_10217 or rdn:HMPREF0733_10792

9. R06212, EC 2.7.1.69
   Sucrose + Protein N-pros-phosphohistidine ⇌ 6-Phosphosucrose + Protein histidine  (cytosol)
   Genes: rdn:HMPREF0733_10339 or rus:RBI_I00666

10. Beta-Fructofuranosidase, EC 3.2.1.26
   6-Phosphosucrose + H2O ⇌ D-glucose-6-phosphate + D-Fructose  (cytosol)
   Genes: rdn:HMPREF0733_10340

11. rxn11965, EC 2.7.1.69
   TRHL + Protein N-pros-phosphohistidine ⇌ Trehalose 6-phosphate + Protein histidine  (cytosol)
   Genes: rdn:HMPREF0733_10792

Genes: rdn:HMPREF0733_10340, dco:SAMEA4475696_1400, metu:GNH96_04160, rbi:RB2501_08595, mick:B1A86_00005805, rdn:HMPREF0733_10217, rdn:HMPREF0733_10792, rdn:HMPREF0733_10339, rus:RBI_I00666, rdn:HMPREF0733_11187, rdn:HMPREF0733_10821, rdn:HMPREF0733_10220, rdn:HMPREF0733_10219

Subsystem: Starch and sucrose metabolism